Propanoate metabolism in Salmonella enterica subsp enterica serovar Typhimurium str ST1660 06
Subsystem of AGORA2 Salmonella enterica subsp enterica serovar Typhimurium str ST1660 06, a genome-scale metabolic model of Salmonella enterica subsp enterica serovar Typhimurium str ST1660 06, version 2.01. It holds 16 reactions and 38 genes.

1. S Propane 1 2 diol dehydratase, EC 4.2.1.28
   (S)-propane-1,2-diol -> H2O + Propanal  (cytosol)
   Genes: (AX02_RS14885 or WP_001256896.1) or (WP_001090597.1 or AX02_RS14895) or (WP_000405048.1 or AX02_RS14890)

2. 2-Hydroxybutyrate:NAD+ Oxidoreductase, EC 1.1.1.27
   2-Hydroxybutyrate + NAD+ <-> 2-Oxobutanoate + H+ + NADH  (cytosol)
   Genes: AX02_RS23770

3. 2-Oxobutanoate formate lyase, EC 2.3.1.54
   2-Oxobutanoate + CoA -> Formate + Propanoyl-CoA  (cytosol)
   Genes: (AX02_RS01220 or AX02_RS08250 or AX02_RS08755 or AX02_RS21360) or AX02_RS21360

4. 2-Methylcitrate Synthase, EC 2.3.3.5
   H2O + Oxaloacetate + Propanoyl-CoA -> 2-methylcitrate(3-) + CoA + H+  (cytosol)
   Genes: (WP_000132749.1 or AX02_RS05740) or AX02_RS01585

5. 2-methylcitrate dehydratase, EC 4.2.1.79
   2-methylcitrate(3-) -> (Z)-but-2-ene-1,2,3-tricarboxylate + H2O  (cytosol)
   Genes: AX02_RS05745 or WP_000107071.1

6. 2-methylisocitrate dehydratase, EC 4.2.1.99
   (Z)-but-2-ene-1,2,3-tricarboxylate + H2O -> (2S,3R)-3-hydroxybutane-1,2,3-tricarboxylate  (cytosol)

7. methylisocitrate lyase, EC 4.1.3.30
   (2S,3R)-3-hydroxybutane-1,2,3-tricarboxylate <-> Pyruvate + Succinate  (cytosol)
   Genes: AX02_RS05735 or WP_000052224.1

8. Malonyl CoA pyruvate carboxytransferase
   Malonyl-CoA + Pyruvate <-> Acetyl-CoA + Oxaloacetate  (cytosol)
   Genes: AX02_RS03015

9. S 2 Methyl 3 oxopropanoyl CoA pyruvate carboxyltransferase
   (S)-methylmalonyl-CoA(5-) + Pyruvate <-> Oxaloacetate + Propanoyl-CoA  (cytosol)
   Genes: AX02_RS03015

10. Phosphate acetyltransferase, EC 2.3.1.8
   phosphate + Propanoyl-CoA -> CoA + Propanoyl phosphate  (cytosol)
   Genes: WP_000582941.1 or WP_044815701.1 or AX02_RS16465

11. Propionate kinase, EC 2.7.2.1
   ADP + Propanoyl phosphate <-> ATP + Propionate  (cytosol)
   Genes: (AX02_RS16460 or WP_000095689.1 or AX02_RS21365) or (AX02_RS21365 or WP_001001853.1 or WP_000120647.1) or AX02_RS14970 or (WP_001001853.1 or WP_000120647.1 or AX02_RS21365)

12. Acetate Coenzyme A Ligase (ADP-Forming), EC 6.2.1.13
   ATP + CoA + Propionate -> ADP + phosphate + Propanoyl-CoA  (cytosol)
   Genes: (WP_000010229.1 or AX02_RS05750) and (WP_000083882.1 or AX02_RS02070)

13. Acetyl Coenzyme A Synthase (Propionate), EC 6.2.1.17
   ATP + CoA + Propionate -> AMP + Propanoyl-CoA + Diphosphate  (cytosol)
   Genes: AX02_RS05750 or WP_000010229.1

14. 3-Hydroxypropionate Dehydrogenase, EC 1.1.1.59
   3-hydroxypropionate + NAD+ <-> H+ + 3-oxopropanoate + NADH  (cytosol)
   Genes: AX02_RS11675

15. 3-Oxopropanoate:NADP+ oxidoreductase (decarboxylating, CoA-acetylating)
   CoA + 3-oxopropanoate + NADP+ <-> H+ + Malonyl-CoA + NADPH  (cytosol)
   Genes: AX02_RS22940 or WP_001289141.1 or WP_000799940.1

16. Acetoacetyl Coenzyme A:Acetate Coa-Transferase, EC 6.2.1.16
   Acetoacetate + ATP + CoA -> Acetoacetyl-CoA + AMP + Diphosphate  (cytosol)
   Genes: unknown gene and (AX02_RS13355 or WP_000758418.1)

Genes: AX02_RS14885, WP_001256896.1, WP_001090597.1, AX02_RS14895, WP_000405048.1, AX02_RS14890, AX02_RS23770, AX02_RS11675, AX02_RS13355, WP_000758418.1, WP_000010229.1, AX02_RS05750, WP_000083882.1, AX02_RS02070, AX02_RS03015, AX02_RS05745, WP_000107071.1, AX02_RS05735, WP_000052224.1, WP_000132749.1, AX02_RS05740, AX02_RS01585, AX02_RS22940, WP_001289141.1, WP_000799940.1, AX02_RS01220, AX02_RS08250, AX02_RS08755, AX02_RS21360, AX02_RS16460, WP_000095689.1, AX02_RS21365, WP_001001853.1, WP_000120647.1, AX02_RS14970, WP_000582941.1, WP_044815701.1, AX02_RS16465